One subsystem of Lactobacillus ruminis strain GRL1172 (Tjmoutinho/Lactobacillus), a genome-scale metabolic model of Ligilactobacillus ruminis: 7 reactions and 4 genes.
The model file names no subsystems; reactions are grouped by the subsystem or pathway that their identifiers have in BiGG, VMH, KEGG or MetaCyc, so a group may be only a fragment of its pathway.

1. rxn04723, EC 1.2.1.-
   H2O + NAD + 3-Methylsalicylaldehyde <=> NADH + 2 H+ + 3-Methylsalicylate  (cytosol)
   Genes: 1623_._15_._peg_._295

2. (2-naphthyl)methanol:NAD+ oxidoreductase, EC 1.1.1.1
   NAD + (2-Naphthyl)methanol <=> NADH + H+ + 2-Naphthaldehyde  (cytosol)
   Genes: 1623_._15_._peg_._1385 or 1623_._15_._peg_._1815 or 1623_._15_._peg_._1954

3. rxn04737, EC 1.2.1.-
   H2O + NAD + 2-Naphthaldehyde <=> NADH + 2 H+ + 2-Naphthoic acid  (cytosol)
   Genes: 1623_._15_._peg_._295

4. salicylaldehyde:NAD+ oxidoreductase, EC 1.2.1.-, 1.2.1.65
   H2O + NAD + Salicylaldehyde <=> NADH + 2 H+ + SALC  (cytosol)
   Genes: 1623_._15_._peg_._295

5. 1-hydroxymethylnaphthalene:NAD+ oxidoreductase, EC 1.1.1.1
   NAD + 1-Naphthalenemethanol <=> NADH + H+ + 1-Naphthaldehyde  (cytosol)
   Genes: 1623_._15_._peg_._1385 or 1623_._15_._peg_._1815 or 1623_._15_._peg_._1954

6. rxn04727, EC 1.2.1.-
   H2O + NAD + 1-Naphthaldehyde <=> NADH + 2 H+ + 1-Naphthoic acid  (cytosol)
   Genes: 1623_._15_._peg_._295

7. rxn04744, EC 1.2.1.-
   H2O + NAD + 4-Hydroxymethylsalicylaldehyde <=> NADH + 2 H+ + 4-Hydroxymethylsalicylate  (cytosol)
   Genes: 1623_._15_._peg_._295

Genes: 1623_._15_._peg_._295, 1623_._15_._peg_._1385, 1623_._15_._peg_._1815, 1623_._15_._peg_._1954

Subsystem: Naphthalene degradation